L-lysine degradation V in an organism or community that the file does not name
Subsystem of GCA_051201525.1 (dienerlab/2026_strain_course), a genome-scale metabolic model of an organism or community that the file does not name. It holds 6 reactions and 2 genes.

1. glutamine racemase (rxn00417_c0), EC 5.1.1.10, 5.1.1.1
   L-Glutamine ⇌ D-Glutamine  (cytosol)
   Genes: CP170812_1_612
   KEGG R00579; MetaNetX MNXR106589

2. serine racemase (rxn00425_c0), EC 5.1.1.10, 5.1.1.1
   L-Serine ⇌ D-Serine  (cytosol)
   Genes: CP170812_1_612
   KEGG R00589; MetaNetX MNXR104348

3. ornithine racemase (rxn00472_c0), EC 5.1.1.10, 5.1.1.1
   Ornithine ⇌ D-Ornithine  (cytosol)
   Genes: CP170812_1_612
   KEGG R00672; MetaNetX MNXR106636

4. 2-Amino-3-mercaptopropionic acid racemase (rxn00652_c0), EC 5.1.1.10, 5.1.1.1
   L-Cysteine ⇌ D-Cysteine  (cytosol)
   Genes: CP170812_1_612
   KEGG R00903; MetaNetX MNXR106740

5. L-2-Aminoadipate:2-oxoglutarate aminotransferase (rxn01423_c0), EC 2.6.1.39
   2-Oxoglutarate + L-2-Aminoadipate ⇌ L-Glutamate + 2-Oxoadipate  (cytosol)
   Genes: CP170812_1_2144
   KEGG R01939; MetaNetX MNXR95160

6. amino-acid racemase (rxn05955_c0), EC 5.1.1.10, 5.1.1.1
   L-Amino acid ⇌ D-Amino acid  (cytosol)
   Genes: CP170812_1_612
   KEGG R01265; MetaNetX MNXR106895